AGORA2 Enterococcus faecium 505: Bile acid metabolism
Organism: Enterococcus faecium 505
7 reactions and 9 genes.

1. 7alpha,12alpha-dihydroxy-3-oxochol-4-enoate hydro-lyase (DHOCEHL)
   7alpha,12alpha-Dihydroxy-3-oxochol-4-enoate <-> H2O + 12alpha-Hydroxy-3-oxochola-4,6-dienoate  (cytosol)
   Genes: eno

2. Glycochenodeoxycholate hydrolysis by bile salt hydrolase (EC 3.5.1.24) (GCDCHOLBHSe)
   glycochenodeoxycholate + H2O -> chenodeoxycholate + Glycine + H+  (extracellular space)
   Genes: 1134806.3.1715.peg or 1134806.3.696.peg

3. Glycocholate hydrolysis by bile salt hydrolase (EC 3.5.1.24) (GCHOLBHSe)
   glycocholate + H2O -> Cholate + Glycine + H+  (extracellular space)
   Genes: 1134806.3.1715.peg or 1134806.3.696.peg

4. Glycodeoxycholate hydrolysis by bile salt hydrolase (EC 3.5.1.24) (GDCABSHe)
   Glycodeoxycholic Acid + H2O -> deoxycholic acid + Glycine + H+  (extracellular space)
   Genes: WP_002309375.1 or WP_002315168.1 or HMPREF1348_RS12360 or WP_002294831.1 or WP_002372642.1 or HMPREF1348_RS07775

5. Taurochenodeoxycholate hydrolysis by bile salt hydrolase (EC 3.5.1.24, EC 3.5.1.74) (TCDCHOLBHSe)
   H2O + taurochenodeoxycholate -> chenodeoxycholate + H+ + Taurine  (extracellular space)
   Genes: 1134806.3.1715.peg or 1134806.3.696.peg

6. Taurocholate hydrolysis by bile salt hydrolase (EC 3.5.1.24) (TCHOLBHSe)
   H2O + taurocholate -> Cholate + H+ + Taurine  (extracellular space)
   Genes: 1134806.3.1715.peg or 1134806.3.696.peg

7. Taurodeoxycholate hydrolysis by bile salt hydrolase (EC 3.5.1.24) (TDCABSHe)
   H2O + Taurodeoxycholic acid -> deoxycholic acid + Taurine  (extracellular space)
   Genes: HMPREF1348_RS07775 or WP_002372642.1 or WP_002294831.1 or WP_002315168.1 or HMPREF1348_RS12360 or WP_002309375.1